Pyrimidine metabolism in Enterococcus casseliflavus EC20
Subsystem of Path2Models BMID000000142400, a genome-scale metabolic model of Enterococcus casseliflavus EC20. It holds 58 reactions and 46 genes.
The model assigns no subsystems; reactions are grouped by the KEGG pathway of their KEGG reaction, so a group may be only a fragment of its pathway. Arrows are two-way because the pipeline did not curate directions.

- UDP + ADP <-> ATP + UMP(2-) in the intracellular. ATP:UMP phosphotransferase (EC 2.7.4.14, 2.7.4.22, 2.7.4.25, 2.7.4.4), encoded by ECBG_01869 or ECBG_01821.
- uracil + 5-phosphoribosyl diphosphate <-> diphosphate(3-) + UMP(2-) in the intracellular. UMP:diphosphate phospho-alpha-D-ribosyltransferase (EC 2.4.2.9), encoded by ECBG_00995 or ECBG_02360.
- orotate + 5-phosphoribosyl diphosphate <-> diphosphate(3-) + orotidine 5'-phosphate(3-) in the intracellular. Orotidine-5'-phosphate:diphosphate phospho-alpha-D-ribosyl-transferase (EC 2.4.2.10), encoded by ECBG_00986.
- H(+) + orotidine 5'-phosphate(3-) <-> CO(2) + UMP(2-) in the intracellular. orotidine-5'-phosphate carboxy-lyase (UMP-forming) (EC 4.1.1.23), encoded by ECBG_00987.
- H(+) + ADP + UMP(2-) <-> uridine + ATP in the intracellular. ATP:uridine 5'-phosphotransferase (EC 2.7.1.48), encoded by ECBG_02381.
- 2 H(+) + UDP + UMP(2-) <-> UTP (3-) + uridine in the intracellular. UTP:uridine 5'-phosphotransferase (EC 2.7.1.48), encoded by ECBG_02381.
- H(+) + uridine + GTP <-> H(+) + GDP(2-) + UMP(2-) in the intracellular. GTP:uridine 5'-phosphotransferase (EC 2.7.1.48), encoded by ECBG_02381.
- H(+) + cytidine + GTP <-> H(+) + GDP(2-) + CMP in the intracellular. GTP:cytidine 5'-phosphotransferase (EC 2.7.1.-, 2.7.1.48), encoded by ECBG_02381.
- 2 H(+) + UMP(2-) + IDP <-> uridine + ITP(3-) in the intracellular. ITP:uridine 5'-phosphotransferase (EC 2.7.1.48), encoded by ECBG_02381.
- 2 H(+) + CMP + IDP <-> cytidine + ITP(3-) in the intracellular. ITP:cytidine 5'-phosphotransferase (EC 2.7.1.48), encoded by ECBG_02381.
- H(+) + CMP + ADP <-> ATP + cytidine in the intracellular. ATP:cytidine 5'-phosphotransferase (EC 2.7.1.-, 2.7.1.48, 2.7.1.76), encoded by ECBG_02381.
- 2 H(+) + UDP + CMP <-> UTP (3-) + cytidine in the intracellular. UTP:cytidine 5'-phosphotransferase (EC 2.7.1.48), encoded by ECBG_02381.
- H(+) + CMP + dADP <-> dATP + cytidine in the intracellular. dATP:cytidine 5'-phosphotransferase (EC 2.7.1.48), encoded by ECBG_02381.
- 2 H(+) + CMP + dGDP <-> cytidine + dGTP(3-) in the intracellular. dGTP:cytidine 5'-phosphotransferase (EC 2.7.1.48), encoded by ECBG_02381.
- 2 H(+) + dTDP + CMP <-> cytidine + dTTP(3-) in the intracellular. dTTP:cytidine 5'-phosphotransferase (EC 2.7.1.48), encoded by ECBG_02381.
- 2 H(+) + CMP + dCDP <-> cytidine + dCTP(3-) in the intracellular. dCTP:cytidine 5'-phosphotransferase (EC 2.7.1.48), encoded by ECBG_02381.
- 2 H(+) + CMP + dUDP <-> cytidine + dUTP(3-) in the intracellular. dUTP:cytidine 5'-phosphotransferase (EC 2.7.1.48), encoded by ECBG_02381.
- H(+) + H2O + cytidine <-> NH4(+) + uridine in the intracellular. Cytidine aminohydrolase (EC 3.5.4.5), encoded by ECBG_01366.
- 2 H(+) + CTP(3-) + ADP + phosphate <-> UTP (3-) + NH4(+) + ATP in the intracellular. UTP:ammonia ligase (ADP-forming) (EC 6.3.4.2), encoded by ECBG_02572.
- H(+) + H2O + dCMP(2-) <-> NH4(+) + dUMP in the intracellular. dCMP aminohydrolase (EC 3.5.4.12, 3.5.4.14), encoded by ECBG_02210.
- H2O + dUTP(3-) <-> H(+) + diphosphate(3-) + dUMP in the intracellular. dUTP nucleotidohydrolase (EC 3.6.1.19, 3.6.1.23), encoded by ECBG_01170.
- dUDP + ADP <-> dUMP + ATP in the intracellular. ATP:dUMP phosphotransferase (EC 2.7.4.14, 2.7.4.22, 2.7.4.25, 2.7.4.4, 2.7.4.9, 2.7.4.-), encoded by ECBG_02050.
- H(+) + dUMP + ADP <-> ATP + 2'-deoxyuridine in the intracellular. ATP:deoxyuridine 5'-phosphotransferase (EC 2.7.1.21, 2.7.1.76), encoded by ECBG_02355.
- H(+) + H2O + 2'-deoxycytidine <-> NH4(+) + 2'-deoxyuridine in the intracellular. Deoxycytidine aminohydrolase (EC 3.5.4.14, 3.5.4.5), encoded by ECBG_01366.
- 2'-deoxyuridine + phosphate <-> uracil + 2-deoxy-alpha-D-ribose 1-phosphate(2-) in the intracellular. deoxyuridine:orthophosphate 2-deoxy-D-ribosyltransferase (EC 2.4.2.1, 2.4.2.2, 2.4.2.23, 2.4.2.4), encoded by ECBG_01372 or ECBG_01373.
- (6R)-5,10-methylenetetrahydrofolate + dUMP <-> dTMP + dihydrofolate(2-) in the intracellular. 5,10-Methylenetetrahydrofolate:dUMP C-methyltransferase (EC 2.1.1.45), encoded by ECBG_01935.
- dTDP + ADP <-> dTMP + ATP in the intracellular. ATP:dTMP phosphotransferase (EC 2.7.4.12, 2.7.4.9), encoded by ECBG_02050.
- H(+) + dTMP + ADP <-> ATP + thymidine in the intracellular. ATP:thymidine 5'-phosphotransferase (EC 2.7.1.21), encoded by ECBG_02355.
- diphosphate(3-) + A 3'-phosphopolynucleotide <-> UTP (3-) + A 3'-phosphopolynucleotide in the intracellular. UTP:RNA uridylyltransferase (EC 2.7.7.48, 2.7.7.52, 2.7.7.6), encoded by ECBG_01413 or ECBG_02770 or ECBG_02987 or ECBG_03007 or ECBG_03008.
- UDP + A 3'-phosphopolynucleotide <-> A 3'-phosphopolynucleotide + phosphate in the intracellular. polyribonucleotide:phosphate uridylyltransferase (EC 2.7.7.8), encoded by ECBG_02449.
- A 3'-phosphopolynucleotide + CTP(3-) <-> diphosphate(3-) + A 3'-phosphopolynucleotide in the intracellular. CTP:RNA cytidylyltransferase (DNA-directed) (EC 2.7.7.48, 2.7.7.6), encoded by ECBG_01413 or ECBG_02770 or ECBG_02987 or ECBG_03007 or ECBG_03008.
- CDP + A 3'-phosphopolynucleotide <-> A 3'-phosphopolynucleotide + phosphate in the intracellular. polyribonucleotide:phosphate cytidylyltransferase (EC 2.7.7.8), encoded by ECBG_02449.
- diphosphate(3-) + DNA <-> dCTP(3-) + DNA in the intracellular. Deoxycytidine triphosphate:DNA deoxynucleotidyltransferase (DNA-directed) (EC 2.7.7.7), encoded by ECBG_00868 or ECBG_01149 or ECBG_01875 or ECBG_02047 or ECBG_02052 or ECBG_02212 or ECBG_02682 or ECBG_02944.
- 2 H(+) + dCDP + UMP(2-) <-> uridine + dCTP(3-) in the intracellular. dCTP:uridine 5'-phosphotransferase (EC 2.7.1.48), encoded by ECBG_02381.
- thioredoxin + CTP(3-) <-> thioredoxin disulfide + H2O + dCTP(3-) in the intracellular. 2'-Deoxyuridine 5'-triphosphate:oxydized-thioredoxin 2'-oxidoreductase (EC 1.17.4.2), encoded by ECBG_02061.
- thioredoxin + UDP <-> thioredoxin disulfide + H2O + dUDP in the intracellular. 2'-Deoxyuridine 5'-diphosphate:oxidized-thioredoxin 2'-oxidoreductase (EC 1.17.4.1), encoded by ECBG_00059 or ECBG_00060 or ECBG_00136.
- 2 H(+) + dUDP + UMP(2-) <-> uridine + dUTP(3-) in the intracellular. dUTP:uridine 5'-phosphotransferase (EC 2.7.1.48), encoded by ECBG_02381.
- thioredoxin disulfide + H2O + dUTP(3-) <-> UTP (3-) + thioredoxin in the intracellular. 2'-Deoxyuridine 5'-triphosphate:oxydized-thioredoxin 2'-oxidoreductase (EC 1.17.4.2), encoded by ECBG_02061.
- H(+) + thioredoxin disulfide + NADPH <-> thioredoxin + NADP(+) in the intracellular. NADPH:oxidized-thioredoxin oxidoreductase (EC 1.6.4.5, 1.8.1.9), encoded by ECBG_00572 or ECBG_00702 or ECBG_01772.
- thioredoxin + CDP <-> thioredoxin disulfide + H2O + dCDP in the intracellular. 2'-Deoxycytidine diphosphate:oxidized-thioredoxin 2'-oxidoreductase (EC 1.17.4.1), encoded by ECBG_00059 or ECBG_00060 or ECBG_00136.
- dCDP + ADP <-> dCMP(2-) + ATP in the intracellular. ATP:dCMP phosphotransferase (EC 2.7.4.14, 2.7.4.25, 2.7.4.-), encoded by ECBG_01821.
- H2O + dCDP <-> H(+) + dCMP(2-) + phosphate in the intracellular. dCDP nucleotidohydrolase (EC 3.6.1.12, 3.6.1.15, 3.6.1.19, 3.6.1.6, 3.6.1.9), encoded by ECBG_01821.
- 2 H(+) + CTP(3-) + ADP + L-glutamate + phosphate <-> UTP (3-) + H2O + ATP + L-glutamine zwitterion in the intracellular. UTP:L-glutamine amido-ligase (ADP-forming) (EC 6.3.4.2), encoded by ECBG_02572.
- H2O + 2 ATP + L-glutamine zwitterion + bicarbonate <-> 2 H(+) + carbamoyl phosphate(2-) + 2 ADP + L-glutamate + phosphate in the intracellular. hydrogen-carbonate:L-glutamine amido-ligase (ADP-forming, carbamate-phosphorylating) (EC 6.3.5.5), encoded by ECBG_00990 or ECBG_00991.
- H(+) + N-carbamoyl-L-aspartate(2-) + phosphate <-> carbamoyl phosphate(2-) + L-aspartate(1-) in the intracellular. carbamoyl-phosphate:L-aspartate carbamoyltransferase (EC 2.1.3.2), encoded by ECBG_00993.
- H(+) + dADP + UMP(2-) <-> dATP + uridine in the intracellular. dATP:uridine 5'-phosphotransferase (EC 2.7.1.48), encoded by ECBG_02381.
- 2 H(+) + dGDP + UMP(2-) <-> uridine + dGTP(3-) in the intracellular. dGTP:uridine 5'-phosphotransferase (EC 2.7.1.48), encoded by ECBG_02381.
- 2 H(+) + dTDP + UMP(2-) <-> uridine + dTTP(3-) in the intracellular. dTTP:uridine 5'-phosphotransferase (EC 2.7.1.48), encoded by ECBG_02381.
- diphosphate(3-) + DNA <-> dTTP(3-) + DNA in the intracellular. deoxythymidine triphosphate:DNA deoxynucleotidyltransferase (DNA-directed) (EC 2.7.7.7), encoded by ECBG_00868 or ECBG_01149 or ECBG_01875 or ECBG_02047 or ECBG_02052 or ECBG_02212 or ECBG_02682 or ECBG_02944.
- cytidine + phosphate <-> alpha-D-ribose 1-phosphate(2-) + cytosine in the intracellular. Cytidine:orthophosphate alpha-D-ribosyltransferase (EC 2.4.2.2), encoded by ECBG_01364.
- H2O + cytidine <-> beta-D-ribose + cytosine in the intracellular. Cytidine ribohydrolase (EC 3.2.2.1, 3.2.2.3, 3.2.2.8), encoded by ECBG_01364.
- orotate + succinate(2-) <-> (S)-dihydroorotate + fumarate(2-) in the intracellular. (S)-dihydroorotate:fumarate oxidoreductase (EC 1.3.98.1), encoded by ECBG_00988 or ECBG_02253.
- H2O + (S)-dihydroorotate <-> H(+) + N-carbamoyl-L-aspartate(2-) in the intracellular. (S)-dihydroorotate amidohydrolase (EC 3.5.2.3), encoded by ECBG_00586 or ECBG_00992.
- orotate + a quinol <-> a quinone + (S)-dihydroorotate in the intracellular. (S)-dihydroorotate:quinone oxidoreductase (EC 1.3.5.2), encoded by ECBG_00988 or ECBG_02253.
- H(+) + NADH(2-) + orotate <-> (S)-dihydroorotate + NAD(+) in the intracellular. (S)-dihydroorotate:NAD+ oxidoreductase (EC 1.3.1.14, 1.3.3.2, 1.3.99.11), encoded by ECBG_00988 or ECBG_02253.
- CDP + ADP <-> ATP + CMP in the intracellular. ATP:CMP phosphotransferase (EC 2.7.4.14, 2.7.4.25, 2.7.4.3), encoded by ECBG_01821.
- H2O + 2',3'-cyclic UMP <-> H(+) + 3'-UMP in the intracellular. 2',3'-Cyclic UMP 3'-nucleotidohydrolase (EC 3.1.4.16), encoded by ECBG_02423.
- H2O + 2',3'-cyclic CMP <-> H(+) + 3'-CMP in the intracellular. 2',3'-Cyclic CMP 3'-nucleotidohydrolase (EC 3.1.4.16), encoded by ECBG_02423.